blankName (saracardoso/Metabolic_Models): Fatty acid oxidation (part 2 of 3)
Organism: Homo sapiens
455 reactions and 65 genes.

- FAD + H2O + myristoyl-CoA -> (S)-3-hydroxytetradecanoyl-CoA + FADH2 in the mitochondria. Fatty Acid Beta Oxidation (C14->C14Oh), Mitochondrial, encoded by ACADVL and HADHA. PMID 11427448.
- (S)-3-hydroxytetradecanoyl-CoA [mitochondria] <-> (S)-3-hydroxytetradecanoyl-CoA [cytosol]. Transport of (S)-3-Hydroxytetradecanoyl Coenzyme A from Mitochondria into the Cytosol, encoded by DBI. PMID 20511713, 11859412, 16908521, 8001684.
- FAD + H2O + palmitoyl-CoA -> FADH2 + 3-Hydroxyhexadecanoyl Coenzyme A in the mitochondria. Fatty Acid Beta Oxidation (C16->C16Oh), Mitochondrial, encoded by ACADVL and HADHA. PMID 9510849, 10657369.
- 3-Hydroxyhexadecanoyl Coenzyme A [mitochondria] <-> 3-Hydroxyhexadecanoyl Coenzyme A [cytosol]. Transport of 3-Hydroxyhexadecanoylcoa from Mitochondria into the Cytosol, encoded by DBI. PMID 20511713, 11859412, 16908521, 8001684.
- FAD + H2O + stearoyl-CoA -> FADH2 + (S)-3-Hydroxyoctadecanoyl Coenzyme A in the mitochondria. Fatty Acid Beta Oxidation (C18->C18Oh), Mitochondrial, encoded by ACADVL and HADHA. PMID 11751554.
- (S)-3-Hydroxyoctadecanoyl Coenzyme A [mitochondria] <-> (S)-3-Hydroxyoctadecanoyl Coenzyme A [cytosol]. Transport of (S)-3-Hydroxyoctadecanoyl Coenzyme A from Mitochondria into the Cytosol, encoded by DBI. PMID 20511713, 11859412, 16908521, 8001684.
- CoA + dihomo-gamma-linolenoyl-CoA + FAD + H2O + NAD+ -> acetyl-CoA + FADH2 + gamma-linolenoyl-CoA + H+ + NADH in the mitochondria. Beta Oxidation of Fatty Acid (EC 4.2.1.74), encoded by ACADM or ACADS.
- 5 CoA + gamma-linolenoyl-CoA + 5 H2O + 5 NAD+ + 2 O2 -> 5 acetyl-CoA + 5 H+ + 2 H2O2 + 5 NADH + octanoyl-CoA in the mitochondria. Beta Oxidation of Fatty Acid (EC 4.2.1.74), encoded by ACADM or ACADS.
- CoA + FAD + gamma-linolenoyl-CoA + H2O + NAD+ -> acetyl-CoA + FADH2 + H+ + NADH + 4,7,10-Hexadecatrienoyl Coenzyme A in the mitochondria. Fatty Acid Beta Oxidation (C18:3->C16:3), Mitochondrial, encoded by ACADVL and HADHA and HADHB. PMID 20195903, 20490924, 17143551.
- FAD + 4,7,10-Hexadecatrienoyl Coenzyme A -> FADH2 + 2,4,7,10-Hexadecatetraenoyl Coenzyme A in the mitochondria. Fatty Acid Beta Oxidation (C16:3->C16:4), Mitochondrial, encoded by ACADVL. PMID 17374501.
- H+ + NADPH + 2,4,7,10-Hexadecatetraenoyl Coenzyme A -> NADP+ + 3,7,10-Hexadecatrienoyl Coenzyme A in the mitochondria. Fatty Acid Beta Oxidation (C16:4->C16:3), Mitochondrial, encoded by DECR1. PMID 7818482.
- 3,7,10-Hexadecatrienoyl Coenzyme A -> 2,7,10-Hexadecatrienoyl Coenzyme A in the mitochondria. Isomerization (C16:3), Mitochondrial, encoded by ECI1. PMID 15351645.
- CoA + H2O + NAD+ + 2,7,10-Hexadecatrienoyl Coenzyme A -> acetyl-CoA + H+ + NADH + 5,8-Tetradecadienoyl Coenzyme A in the mitochondria. Fatty Acid Beta Oxidation (C16:3->C14:2), Mitochondrial, encoded by HADHA and HADHB. PMID 20195903, 20490924, 17143551.
- CoA + FAD + H2O + NAD+ + 5,8-Tetradecadienoyl Coenzyme A -> acetyl-CoA + FADH2 + H+ + NADH + 3,6-Dodecadienoyl Coenzyme A in the mitochondria. Fatty Acid Beta Oxidation (C14:2->C12:2), Mitochondrial, encoded by ACADVL and HADHA and HADHB. PMID 20195903, 20490924, 17143551.
- 3,6-Dodecadienoyl Coenzyme A -> 2,6-Dodecadienoyl Coenzyme A in the mitochondria. Isomerization (C12:2), Mitochondrial, encoded by ECI1. PMID 15351645.
- CoA + H2O + NAD+ + 2,6-Dodecadienoyl Coenzyme A -> 4-cis-decenoyl-CoA + acetyl-CoA + H+ + NADH in the mitochondria. Fatty Acid Beta Oxidation (C12:2->C10:1), Mitochondrial, encoded by ECHS1 and HADH and ACAA2. PMID 20195903, 20490924, 17143551.
- 4-cis-decenoyl-CoA + O2 -> 2-trans-4-cis-decadienoyl-CoA + H2O2 in the mitochondria. Acyl Coenzyme A Oxidase (EC 1.3.3.6), encoded by ACOX1. PMID 11356164, 7775433.
- 2-trans-4-cis-decadienoyl-CoA + H+ + NADPH -> NADP+ + trans-3-decenoyl-CoA in the mitochondria. Reduction (C10:2->C10:1), Mitochondrial, encoded by DECR1. PMID 7818482.
- (8Z,11Z,14Z,17Z)-eicosatetraenoyl-CoA + CoA + FAD + H2O + NAD+ -> (6Z,9Z,12Z,15Z)-octadecatetraenoyl-CoA + acetyl-CoA + FADH2 + H+ + NADH in the mitochondria. Beta Oxidation Fatty Acid (EC 4.2.1.74), encoded by ACADM or ACADS.
- (6Z,9Z,12Z,15Z)-octadecatetraenoyl-CoA + 5 CoA + FAD + 5 H2O + 5 NAD+ -> 5 acetyl-CoA + FADH2 + 5 H+ + 5 NADH + octanoyl-CoA in the mitochondria. Beta Oxidation of Fatty Acid (EC 4.2.1.74), encoded by ACADM or ACADS.
- (6Z,9Z,12Z,15Z)-octadecatetraenoyl-CoA + CoA + FAD + H2O + NAD+ -> acetyl-CoA + FADH2 + H+ + NADH + 4,7,10,13-Hexadecatetraenoyl Coenzyme A in the mitochondria. Fatty Acid Beta Oxidation (C18:4->C16:4), Mitochondrial, encoded by ACADVL and HADHA and HADHB. PMID 20195903, 20490924, 17143551.
- FAD + 4,7,10,13-Hexadecatetraenoyl Coenzyme A -> FADH2 + 2,4,7,10,13-Hexadecapentaenoyl Coenzyme A in the mitochondria. Fatty Acid Beta Oxidation (C16:4->C16:5), Mitochondrial, encoded by ACADVL. PMID 17374501.
- H+ + NADPH + 2,4,7,10,13-Hexadecapentaenoyl Coenzyme A -> NADP+ + 3,7,10,13-Hexadecatetraenoyl Coenzyme A in the mitochondria. Fatty Acid Beta Oxidation (C16:5->C16:4), Mitochondrial, encoded by DECR1. PMID 7818482.
- 3,7,10,13-Hexadecatetraenoyl Coenzyme A -> 2,7,10,13-Hexadecatetraenoyl Coenzyme A in the mitochondria. Isomerization (C16:4), Mitochondrial, encoded by ECI1. PMID 15351645.
- CoA + H2O + NAD+ + 2,7,10,13-Hexadecatetraenoyl Coenzyme A -> acetyl-CoA + H+ + NADH + 5,8,11-Tetradecatrienoyl Coenzyme A in the mitochondria. Fatty Acid Beta Oxidation (C16:4->C14:3), Mitochondrial, encoded by HADHA and HADHB. PMID 20195903, 20490924, 17143551.
- (7Z,10Z,13Z,16Z)-docosatetraenoyl-CoA + CoA + FAD + H2O + NAD+ -> acetyl-CoA + arachidonyl-CoA + FADH2 + H+ + NADH in the mitochondria. Beta Oxidation of Long Chain Fatty Acid (EC 4.2.1.74), encoded by ACADM or ACADS.
- arachidonyl-CoA + 9 CoA + 5 FAD + 9 H2O + 9 NAD+ -> 10 acetyl-CoA + 5 FADH2 + 9 H+ + 9 NADH in the mitochondria. Beta Oxidation of Long Chain Fatty Acid (EC 1.3.99.3), encoded by ACADM or ACADS. PMID 2565344, 3035565.
- (4Z,7Z,10Z,13Z,16Z)-docosapentaenoyl-CoA + CoA + H2O + NAD+ + O2 -> (5Z,8Z,11Z,14Z,17Z)-eicosapentaenoyl-CoA + acetyl-CoA + H+ + H2O2 + NADH in the mitochondria. Beta Oxidation of Long Chain Fatty Acid (EC 4.2.1.74), encoded by ACADM or ACADS.
- (5Z,8Z,11Z,14Z,17Z)-eicosapentaenoyl-CoA + CoA + H2O + NAD+ -> (6Z,9Z,12Z,15Z)-octadecatetraenoyl-CoA + acetyl-CoA + H+ + NADH in the mitochondria. Beta Oxidation of Fatty Acid (EC 4.2.1.74), encoded by ACADM or ACADS.
- (4Z,7Z,10Z,13Z,16Z,19Z)-docosahexaenoyl-CoA + CoA + H2O + NAD+ -> (5Z,8Z,11Z,14Z,17Z)-eicosapentaenoyl-CoA + acetyl-CoA + H+ + NADH in the mitochondria. Beta Oxidation of Long Chain Fatty Acid (EC 4.2.1.74), encoded by ACADM or ACADS. PMID 2565344, 3035565.
- (15Z)-tetracosenoyl-CoA + 3 CoA + 3 H2O + 3 NAD+ + 3 O2 -> 3 acetyl-CoA + 3 H+ + 3 H2O2 + 3 NADH + oleoyl-CoA in the peroxisome. Beta Oxidation of Long Chain Fatty Acid (EC 4.2.1.74), encoded by (ACAA1 and HSD17B4 and ACOX1) or (ACAA1 and EHHADH and ACOX1).
- 3-oxo-all-cis-6,9,12,15,18-tetracosapentaenoyl-CoA + CoA + 2 H+ <-> acetyl-CoA + (7Z,10Z,13Z,16Z)-docosatetraenoyl-CoA in the peroxisome. Acetyl Coenzyme A C-Acyltransferase (EC 2.3.1.16), encoded by ACAA1. PMID 11734209.
- CoA + H2O + NAD+ + O2 + (7Z,10Z,13Z,16Z)-docosatetraenoyl-CoA -> acetyl-CoA + arachidonyl-CoA + H+ + H2O2 + NADH in the peroxisome. Beta Oxidation of Long Chain Fatty Acid (EC 4.2.1.74), encoded by (ACAA1 and HSD17B4 and ACOX1) or (ACAA1 and EHHADH and ACOX1).
- arachidonyl-CoA + L-carnitine -> CoA + arachidonyl-carnitine in the peroxisome. Palmitoyl Coenzyme A:L-Carnitine O-Palmitoyltransferase (EC 2.3.1.21), encoded by CPT1A and CPT2. PMID 1735445, 1988962, 2355017, 6361812, 7892212.
- (9Z,12Z,15Z,18Z)-tetracosatetraenoyl-CoA + CoA + H2O + NAD+ + O2 -> acetyl-CoA + H+ + H2O2 + NADH + (7Z,10Z,13Z,16Z)-docosatetraenoyl-CoA in the peroxisome. Beta Oxidation of Long Chain Fatty Acid (EC 4.2.1.74), encoded by (ACAA1 and HSD17B4 and ACOX1) or (ACAA1 and EHHADH and ACOX1).
- (9Z,12Z,15Z,18Z,21Z)-tetracosapentaenoyl-CoA + CoA + H2O + NAD+ + O2 -> acetyl-CoA + H+ + H2O2 + NADH + (7Z,10Z,13Z,16Z,19Z)-docosapentaenoyl-CoA in the peroxisome. Beta Oxidation of Long Chain Fatty Acid (EC 4.2.1.74), encoded by (ACAA1 and HSD17B4 and ACOX1) or (ACAA1 and EHHADH and ACOX1).
- (6Z,9Z,12Z,15Z,18Z)-tetracosapentaenoyl-CoA + CoA + H2O + NAD+ + O2 -> (4Z,7Z,10Z,13Z,16Z)-docosapentaenoyl-CoA + acetyl-CoA + H+ + H2O2 + NADH in the peroxisome. Beta Oxidation of Long Chain Fatty Acid (EC 4.2.1.74), encoded by (ACAA1 and HSD17B4 and ACOX1) or (ACAA1 and EHHADH and ACOX1).
- (4Z,7Z,10Z,13Z,16Z)-docosapentaenoyl-CoA + CoA + H2O + NAD+ + O2 -> acetyl-CoA + H+ + H2O2 + NADH + (5Z,8Z,11Z,14Z,17Z)-eicosapentaenoyl-CoA in the peroxisome. Beta Oxidation of Long Chain Fatty Acid (EC 4.2.1.74), encoded by (ACAA1 and HSD17B4 and ACOX1) or (ACAA1 and EHHADH and ACOX1).
- CoA + H2O + NAD+ + (5Z,8Z,11Z,14Z,17Z)-eicosapentaenoyl-CoA -> acetyl-CoA + H+ + NADH + (6Z,9Z,12Z,15Z)-octadecatetraenoyl-CoA in the peroxisome. Beta Oxidation of Long Chain Fatty Acid (EC 4.2.1.74), encoded by (ACAA1 and EHHADH and ACOX1) or (ACAA1 and HSD17B4 and ACOX1).
- 5 CoA + 5 H2O + 5 NAD+ + O2 + (6Z,9Z,12Z,15Z)-octadecatetraenoyl-CoA -> 5 acetyl-CoA + 5 H+ + H2O2 + 5 NADH + octanoyl-CoA in the peroxisome. Beta Oxidation of Long Chain Fatty Acid (EC 4.2.1.74), encoded by (ACAA1 and HSD17B4 and ACOX1) or (ACAA1 and EHHADH and ACOX1).
- CoA + H2O + NAD+ + O2 + octanoyl-CoA -> acetyl-CoA + H+ + H2O2 + hexanoyl-CoA + NADH in the peroxisome. Fatty Acid Beta Oxidation (C8->C6), Peroxisomal, encoded by ACAA1 and EHHADH and HSD17B4 and ACOX1. PMID 11411544.
- CoA + H2O + hexanoyl-CoA + NAD+ + O2 -> acetyl-CoA + butyryl-CoA + H+ + H2O2 + NADH in the peroxisome. Fatty Acid Beta Oxidation (C6->C4), Peroxisomal, encoded by ACAA1 and EHHADH and HSD17B4 and ACOX1. PMID 11356164.
- H2O + hexanoyl-CoA -> CoA + H+ + Hexanoate (N-C6:0) in the peroxisome. Acylcoa Hydrolase, Peroxisome, no gene assigned. Closed in the default model.
- CoA + H2O + NAD+ + O2 + (6Z,9Z,12Z,15Z)-octadecatetraenoyl-CoA -> acetyl-CoA + H+ + H2O2 + NADH + 4,7,10,13-Hexadecatetraenoyl Coenzyme A in the peroxisome. Fatty Acid Beta Oxidation (C18:4->C16:4), Peroxisomal, encoded by ACAA1 and EHHADH and HSD17B4 and ACOX1. PMID 20558530.
- O2 + 4,7,10,13-Hexadecatetraenoyl Coenzyme A -> H2O2 + 2,4,7,10,13-Hexadecapentaenoyl Coenzyme A in the peroxisome. Fatty Acid Beta Oxidation (C16:4->C16:5), Peroxisomal, encoded by ACOX1. PMID 18536048, 17458872.
- H+ + NADPH + 2,4,7,10,13-Hexadecapentaenoyl Coenzyme A -> NADP+ + 3,7,10,13-Hexadecatetraenoyl Coenzyme A in the peroxisome. Fatty Acid Beta Oxidation (C16:5->C16:4), Peroxisomal, encoded by DECR2. PMID 11514237.
- 3,7,10,13-Hexadecatetraenoyl Coenzyme A -> 2,7,10,13-Hexadecatetraenoyl Coenzyme A in the peroxisome. Isomerization (C16:4), Peroxisomal, encoded by EHHADH or ECI2. PMID 1495956, 2303409, 10419495, 3582650.
- CoA + H2O + NAD+ + 2,7,10,13-Hexadecatetraenoyl Coenzyme A -> acetyl-CoA + H+ + NADH + 5,8,11-Tetradecatrienoyl Coenzyme A in the peroxisome. Fatty Acid Beta Oxidation (C16:4->C14:3), Peroxisomal, encoded by ACAA1 and EHHADH and HSD17B4. PMID 7876265, 20558530.
- CoA + H2O + NAD+ + O2 + 5,8,11-Tetradecatrienoyl Coenzyme A -> acetyl-CoA + H+ + H2O2 + NADH + 3,6,9-Dodecatrienoyl Coenzyme A in the peroxisome. Fatty Acid Beta Oxidation (C14:3->C12:3), Peroxisomal, encoded by ACAA1 and EHHADH and HSD17B4 and ACOX1. PMID 20558530.
- 3,6,9-Dodecatrienoyl Coenzyme A -> 2,6,9-Dodecatrienoyl Coenzyme A in the peroxisome. Isomerization (C12:3), Peroxisomal, encoded by EHHADH or ECI2. PMID 1495956, 2303409, 10419495, 3582650.
- CoA + H2O + NAD+ + 2,6,9-Dodecatrienoyl Coenzyme A -> acetyl-CoA + H+ + NADH + 4,7-Decadienoyl Coenzyme A in the peroxisome. Fatty Acid Beta Oxidation (C12:3->C10:2), Peroxisomal, encoded by ACAA1 and EHHADH and HSD17B4. PMID 20558530, 20064629.
- O2 + 4,7-Decadienoyl Coenzyme A -> H2O2 + 2,4,7-Decatrienoyl Coenzyme A in the peroxisome. Fatty Acid Beta Oxidation (C10:2->C10:3), Peroxisomal, encoded by ACOX1. PMID 18536048, 17458872.
- H+ + NADPH + 2,4,7-Decatrienoyl Coenzyme A -> NADP+ + 3,7-Decadienoyl Coenzyme A in the peroxisome. Fatty Acid Beta Oxidation (C10:3->C10:2), Peroxisomal, encoded by DECR2. PMID 11514237.
- 3,7-Decadienoyl Coenzyme A -> 2,7-Decadienoyl Coenzyme A in the peroxisome. Isomerization (C10:2), Peroxisomal, encoded by EHHADH or ECI2. PMID 1495956, 2303409, 10419495, 3582650.
- CoA + H2O + NAD+ + 2,7-Decadienoyl Coenzyme A -> acetyl-CoA + H+ + NADH + 5-Octenoyl Coenzyme A in the peroxisome. Fatty Acid Beta Oxidation (C10:2->C8:1), Peroxisomal, encoded by ACAA1 and EHHADH and HSD17B4. PMID 20558530.
- CoA + H2O + NAD+ + O2 + 5-Octenoyl Coenzyme A -> acetyl-CoA + H+ + H2O2 + NADH + 3-Hexenoyl Coenzyme A in the peroxisome. Fatty Acid Beta Oxidation (C8:1->C6:1), Peroxisomal, encoded by ACAA1 and EHHADH and HSD17B4 and ACOX1. PMID 20558530.
- 3-Hexenoyl Coenzyme A -> (2E)-hexenoyl-CoA in the peroxisome. Isomerization (C6:1), Peroxisomal, encoded by EHHADH or ECI2. PMID 1495956, 2303409, 10419495, 3582650.
- (2E)-hexenoyl-CoA + CoA + H2O + NAD+ -> acetyl-CoA + butyryl-CoA + H+ + NADH in the peroxisome. Fatty Acid Beta Oxidation (C6:1->C4:0), Peroxisomal, encoded by ACAA1 and EHHADH and HSD17B4. PMID 20064629.
- (4Z,7Z,10Z,13Z,16Z)-docosapentaenoyl-CoA + O2 -> H2O2 + 2,4,7,10,13,16-Docosahexenoyl Coenzyme A in the peroxisome. Fatty Acid Beta Oxidation (C22:5->C22:6), Peroxisomal, encoded by ACOX1. PMID 18536048, 17458872.
- H+ + NADPH + 2,4,7,10,13,16-Docosahexenoyl Coenzyme A -> NADP+ + 3,7,10,13,16-Docosapentenoyl Coenzyme A in the peroxisome. Fatty Acid Beta Oxidation (C22:6->C22:5), Peroxisomal, encoded by DECR2. PMID 11514237.
- 3,7,10,13,16-Docosapentenoyl Coenzyme A -> 2,7,10,13,16-Docosapentenoyl Coenzyme A in the peroxisome. Isomerization (C22:5), Peroxisomal, encoded by EHHADH or ECI2. PMID 1495956, 2303409, 10419495, 3582650.
- CoA + H2O + NAD+ + 2,7,10,13,16-Docosapentenoyl Coenzyme A -> acetyl-CoA + H+ + NADH + 5,8,11,14-Eicosatetraenoyl Coenzyme A in the peroxisome. Fatty Acid Beta Oxidation (C22:5->C20:4), Peroxisomal, encoded by ACAA1 and EHHADH and HSD17B4. PMID 20064629.
- O2 + 5,8,11,14-Eicosatetraenoyl Coenzyme A -> H2O2 + 2,5,8,11,14-Eicosapentaenoyl Coenzyme A in the peroxisome. Fatty Acid Beta Oxidation (C20:4->C20:5), Peroxisomal, encoded by ACOX1. PMID 18536048, 17458872.
- CoA + H2O + NAD+ + 2,5,8,11,14-Eicosapentaenoyl Coenzyme A -> acetyl-CoA + H+ + NADH + 3,6,9,12-Octadecatetraenoyl Coenzyme A in the peroxisome. Fatty Acid Beta Oxidation (C20:5->C18:4), Peroxisomal, encoded by ACAA1 and EHHADH and HSD17B4. PMID 20064629.
- 3,6,9,12-Octadecatetraenoyl Coenzyme A -> 2,6,9,12-Octadecatetraenoyl Coenzyme A in the peroxisome. Isomerization (C18:4), Peroxisomal, encoded by EHHADH or ECI2. PMID 1495956, 2303409, 10419495, 3582650.
- CoA + H2O + NAD+ + 2,6,9,12-Octadecatetraenoyl Coenzyme A -> acetyl-CoA + H+ + NADH + 4,7,10-Hexadecatrienoyl Coenzyme A in the peroxisome. Fatty Acid Beta Oxidation (C18:4->C16:3), Peroxisomal, encoded by ACAA1 and EHHADH and HSD17B4. PMID 20064629.
- O2 + 4,7,10-Hexadecatrienoyl Coenzyme A -> H2O2 + 2,4,7,10-Hexadecatetraenoyl Coenzyme A in the peroxisome. Fatty Acid Beta Oxidation (C16:3->C16:4), Peroxisomal, encoded by ACOX1. PMID 18536048, 17458872.
- H+ + NADPH + 2,4,7,10-Hexadecatetraenoyl Coenzyme A -> NADP+ + 3,7,10-Hexadecatrienoyl Coenzyme A in the peroxisome. Fatty Acid Beta Oxidation (C16:4->C16:3), Peroxisomal, encoded by DECR2. PMID 11514237.
- 3,7,10-Hexadecatrienoyl Coenzyme A -> 2,7,10-Hexadecatrienoyl Coenzyme A in the peroxisome. Isomerization (C16:3), Peroxisomal, encoded by EHHADH or ECI2. PMID 1495956, 2303409, 10419495, 3582650.
- CoA + H2O + NAD+ + 2,7,10-Hexadecatrienoyl Coenzyme A -> acetyl-CoA + H+ + NADH + 5,8-Tetradecadienoyl Coenzyme A in the peroxisome. Fatty Acid Beta Oxidation (C16:3->C14:2), Peroxisomal, encoded by ACAA1 and EHHADH and HSD17B4. PMID 20558530.
- CoA + H2O + NAD+ + O2 + 5,8-Tetradecadienoyl Coenzyme A -> acetyl-CoA + H+ + H2O2 + NADH + 3,6-Dodecadienoyl Coenzyme A in the peroxisome. Fatty Acid Beta Oxidation (C14:2->C12:2), Peroxisomal, encoded by ACAA1 and EHHADH and HSD17B4 and ACOX1. PMID 20558530.
- 3,6-Dodecadienoyl Coenzyme A -> 2,6-Dodecadienoyl Coenzyme A in the peroxisome. Isomerization (C12:2), Peroxisomal, encoded by EHHADH or ECI2. PMID 1495956, 2303409, 10419495, 3582650.
- CoA + H2O + NAD+ + 2,6-Dodecadienoyl Coenzyme A -> 4-cis-decenoyl-CoA + acetyl-CoA + H+ + NADH in the peroxisome. Fatty Acid Beta Oxidation (C12:2->C10:1), Peroxisomal, encoded by ACAA1 and EHHADH and HSD17B4. PMID 20558530.
- 4-cis-decenoyl-CoA + FAD -> 2-trans-4-cis-decadienoyl-CoA + FADH2 in the peroxisome. RE1519X (EC 1.3.99.13), encoded by ACOX3 or ACOX1. PMID 10407780, 11356167, 8973539.
- 2-trans-4-cis-decadienoyl-CoA + H+ + NADPH -> NADP+ + trans-3-decenoyl-CoA in the peroxisome. Fatty Acid Beta Oxidation (C10:2->C10:1), Peroxisomal, encoded by DECR2. PMID 11514237. Closed in the default model.
- 4-cis-decenoyl-CoA + O2 -> 2-trans-4-cis-decadienoyl-CoA + H2O2 in the peroxisome. Fatty Acid Beta Oxidation (C10:1->C10:2), Peroxisomal, encoded by ACOX1. PMID 18536048, 17458872.
- (6Z,9Z,12Z,15Z,18Z,21Z)-tetracosahexaenoyl-CoA + CoA + H2O + NAD+ + O2 -> (4Z,7Z,10Z,13Z,16Z,19Z)-docosahexaenoyl-CoA + acetyl-CoA + H+ + H2O2 + NADH in the peroxisome. Beta Oxidation of Long Chain Fatty Acid (EC 4.2.1.74), encoded by (ACAA1 and HSD17B4 and ACOX1) or (ACAA1 and EHHADH and ACOX1).
- (4Z,7Z,10Z,13Z,16Z,19Z)-docosahexaenoyl-CoA + CoA + H2O + NAD+ -> acetyl-CoA + H+ + NADH + (5Z,8Z,11Z,14Z,17Z)-eicosapentaenoyl-CoA in the peroxisome. Beta Oxidation of Long Chain Fatty Acid (EC 4.2.1.74), encoded by (ACAA1 and HSD17B4 and ACOX1) or (ACAA1 and EHHADH and ACOX1).
- CoA + H2O + hexacosanoyl-CoA + NAD+ + O2 -> acetyl-CoA + H+ + H2O2 + NADH + tetracosanoyl-CoA in the peroxisome. Beta Oxidation of Long Chain Fatty Acid (EC 4.2.1.74), encoded by (ACAA1 and HSD17B4 and ACOX1) or (ACAA1 and EHHADH and ACOX1).
- 2 CoA + 2 H2O + 2 NAD+ + 2 O2 + tetracosanoyl-CoA -> 2 acetyl-CoA + eicosanoyl-CoA + 2 H+ + 2 H2O2 + 2 NADH in the peroxisome. Beta Oxidation of Long Chain Fatty Acid (EC 4.2.1.74), encoded by (ACAA1 and HSD17B4 and ACOX1) or (ACAA1 and EHHADH and ACOX1).
- CoA + eicosanoyl-CoA + H2O + NAD+ + O2 -> acetyl-CoA + H+ + H2O2 + NADH + stearoyl-CoA in the peroxisome. Beta Oxidation of Long Chain Fatty Acid (EC 4.2.1.74), encoded by (ACAA1 and HSD17B4 and ACOX1) or (ACAA1 and EHHADH and ACOX1).
- CoA + H2O + NAD+ + O2 + stearoyl-CoA -> acetyl-CoA + H+ + H2O2 + NADH + palmitoyl-CoA in the peroxisome. Beta Oxidation of Long Chain Fatty Acid (EC 2.3.1.16), encoded by (ACAA1 and HSD17B4 and ACOX1) or (ACAA1 and EHHADH and ACOX1).
- 4 CoA + 4 H2O + 4 NAD+ + 4 O2 + palmitoyl-CoA -> 4 acetyl-CoA + 4 H+ + 4 H2O2 + 4 NADH + octanoyl-CoA in the peroxisome. Beta Oxidation of Long Chain Fatty Acid (EC 4.2.1.74), encoded by (ACAA1 and HSD17B4 and ACOX1) or (ACAA1 and EHHADH and ACOX1).
- L-carnitine + palmitoyl-CoA <-> CoA + L-palmitoylcarnitine in the peroxisome. Palmitoyl Coenzyme A:L-Carnitine O-Palmitoyltransferase (EC 2.3.1.21), encoded by CPT1A and CPT2. PMID 1735445, 1988962, 2355017, 6361812, 7892212.
- CoA + H2O + NAD+ + O2 + palmitoyl-CoA -> acetyl-CoA + H+ + H2O2 + myristoyl-CoA + NADH in the peroxisome. Fatty Acid Beta Oxidation (C16->C14), Peroxisomal, encoded by ACAA1 and EHHADH and HSD17B4 and ACOX1. PMID 11411544, 7876265.
- CoA + H2O + myristoyl-CoA + NAD+ + O2 -> acetyl-CoA + H+ + H2O2 + lauroyl-CoA + NADH in the peroxisome. Fatty Acid Beta Oxidation (C14->C12), Peroxisomal, encoded by ACAA1 and EHHADH and HSD17B4 and ACOX1. PMID 11411544.
- CoA + H2O + lauroyl-CoA + NAD+ + O2 -> acetyl-CoA + decanoyl-CoA + H+ + H2O2 + NADH in the peroxisome. Fatty Acid Beta Oxidation (C12->C10), Peroxisomal, encoded by ACAA1 and EHHADH and HSD17B4 and ACOX1. PMID 11411544.
- CoA + decanoyl-CoA + H2O + NAD+ + O2 -> acetyl-CoA + H+ + H2O2 + NADH + octanoyl-CoA in the peroxisome. Fatty Acid Beta Oxidation (C10->C8), Peroxisomal, encoded by ACAA1 and EHHADH and HSD17B4 and ACOX1. PMID 11411544.
- CoA + H2O + NAD+ + O2 + tetracosanoyl-CoA -> acetyl-CoA + docosanoyl-CoA + H+ + H2O2 + NADH in the peroxisome. Fatty Acid Beta Oxidation (C24->C22), Peroxisomal, encoded by ACAA1 and EHHADH and HSD17B4 and ACOX1. PMID 2117919.
- CoA + docosanoyl-CoA + H2O + NAD+ + O2 -> acetyl-CoA + eicosanoyl-CoA + H+ + H2O2 + NADH in the peroxisome. Fatty Acid Beta Oxidation (C22->C20), Peroxisomal, encoded by ACAA1 and EHHADH and HSD17B4 and ACOX1. PMID 11124748.
- heptadecanoylcarnitine [cytosol] -> heptadecanoylcarnitine [mitochondria]. Heptadecanoate Transport into the Mitochondria (EC 1.1.1.88), encoded by SLC25A20. PMID 14598172. Closed in the default model.
- cholesterol + PC-LD pool -> cholesterol-ester pool + 2-lysolecithin pool in the extracellular. Lecithin-Cholesterol Acyltransferase (EC 2.3.1.43), encoded by LCAT. PMID 11435418, 11966470.
- (6Z,9Z)-octadecadienoylcarnitine [cytosol] -> (6Z,9Z)-octadecadienoylcarnitine [mitochondria]. Transport into the Mitochondria (Carnitine) (EC 4.4.1.5), encoded by SLC25A20. Closed in the default model.
- linoleic-carnitine [cytosol] -> linoleic-carnitine [mitochondria]. Transport into the Mitochondria (Carnitine), encoded by SLC25A20. Closed in the default model.
- gamma-linolenoylcarnitine [cytosol] -> gamma-linolenoylcarnitine [mitochondria]. Transport into the Mitochondria (Carnitine), encoded by SLC25A20. Closed in the default model.
- O-propanoylcarnitine [peroxisome] -> O-propanoylcarnitine [cytosol]. Transport into the Cytosol from Peroxisome (Carnitine), no gene assigned. PMID 7654220.
- O-propanoylcarnitine [cytosol] -> O-propanoylcarnitine [mitochondria]. Transport into the Mitochondria from Cytosol (Carnitine), encoded by SLC25A20. PMID 7654220. Closed in the default model.
- pentadecanoylcarnitine [cytosol] -> pentadecanoylcarnitine [mitochondria]. Pentadecanoate Transport into the Mitochondria (EC 4.2.1.17), encoded by SLC25A20. PMID 14598172. Closed in the default model.
- (6Z,9Z,12Z,15Z)-octadecatetraenoylcarnitine [cytosol] <-> (6Z,9Z,12Z,15Z)-octadecatetraenoylcarnitine [mitochondria]. Transport into the Mitochondria (Carnitine) (EC 2.4.99.7), encoded by SLC25A20.
- (9Z,12Z,15Z,18Z,21Z)-tetracosapentaenoylcarnitine [cytosol] <-> (9Z,12Z,15Z,18Z,21Z)-tetracosapentaenoylcarnitine [mitochondria]. Transport into the Mitochondria (Carnitine), encoded by SLC25A20.
- (6Z,9Z,12Z,15Z,18Z)-tetracosapentaenoylcarnitine [cytosol] <-> (6Z,9Z,12Z,15Z,18Z)-tetracosapentaenoylcarnitine [mitochondria]. Transport into the Mitochondria (Carnitine) (EC 3.6.1.15), encoded by SLC25A20.
- (9Z,12Z,15Z,18Z)-tetracosatetraenoylcarnitine [cytosol] <-> (9Z,12Z,15Z,18Z)-tetracosatetraenoylcarnitine [mitochondria]. Transport into the Mitochondria (Carnitine), encoded by SLC25A20.
- (5Z,8Z,11Z,14Z,17Z)-eicosapentaenoylcarnitine [cytosol] <-> (5Z,8Z,11Z,14Z,17Z)-eicosapentaenoylcarnitine [mitochondria]. Transport into the Mitochondria (Carnitine) (EC 1.11.1.7), encoded by SLC25A20.
- tetradecenoylcarnitine(5) [cytosol] -> tetradecenoylcarnitine(5) [mitochondria]. Transport into the Mitochondria (Carnitine) (EC 2.7.1.28), encoded by SLC25A20. Closed in the default model.
- L-carnitine + linoleoyl-CoA -> CoA + linoleic-carnitine in the peroxisome. Palmitoyl Coenzyme A:L-Carnitine O-Palmitoyltransferase (EC 2.3.1.21), encoded by CPT1A and CPT2. PMID 1735445, 1988962, 2355017, 6361812, 7892212.
- ATP + CoA + palmitolate -> AMP + PPi + (2E)-hexadecenoyl-CoA in the endoplasmic reticulum. Long-Chain-Fatty-Acid---Coa Ligase (EC 6.2.1.3), encoded by ACSL4 or ACSL3 or ACSBG2 or SLC27A2 or ACSL1 or ACSL6 or ACSL5. PMID 8584017.
- ATP + CoA + palmitolate -> AMP + PPi + (2E)-hexadecenoyl-CoA in the cytosol. Long-Chain-Fatty-Acid---Coa Ligase (EC 6.2.1.3), encoded by ACSL4 or ACSL3 or ACSBG2 or SLC27A2 or ACSL1 or ACSL6 or ACSL5. PMID 8584017.
- ATP + CoA + 8 H+ + stearidonic acid -> AMP + PPi + stearoyl-CoA in the endoplasmic reticulum. Long-Chain-Fatty-Acid---Coa Ligase (EC 6.2.1.3), encoded by ACSL4 or ACSL3 or ACSBG2 or SLC27A2 or ACSL1 or ACSL6 or ACSL5. PMID 8584017.
- ATP + CoA + linolenate -> AMP + gamma-linolenoyl-CoA + PPi in the endoplasmic reticulum. Long-Chain-Fatty-Acid---Coa Ligase (EC 6.2.1.3), encoded by ACSL4 or ACSL3 or ACSBG2 or SLC27A2 or ACSL1 or ACSL6 or ACSL5. PMID 8584017.
- 3-oxooleoyl-CoA + CoA -> acetyl-CoA + palmitoleoyl-CoA in the mitochondria. Long-Chain-Acyl Coenzyme A Dehydrogenase (EC 2.3.1.86), encoded by (HADHB and ACAA2) or (ACAA1 and HADHB).
- FAD + linoleoyl-CoA <-> FADH2 + trans,cis,cis-2,9,12-octadecatrienoyl-CoA in the peroxisome. RE1516X (EC 1.3.99.13), encoded by ACOX3 or ACOX1. PMID 10407780, 11356167, 8973539.
- cis,cis-palmito-7,10-dienoyl-CoA + FAD <-> FADH2 + trans,cis,cis-2,7,10-hexadecatrienoyl-CoA in the peroxisome. RE1517X (EC 1.3.99.13), encoded by ACOX3 or ACOX1. PMID 10407780, 11356167, 8973539.
- cis,cis-myristo-5,8-dienoyl-CoA + FAD <-> FADH2 + trans-2-cis,cis-5,8-tetradecatrienoyl-CoA in the peroxisome. RE1518X (EC 1.3.99.13), encoded by ACOX3 or ACOX1. PMID 10407780, 11356167, 8973539.
- ATP + CoA + palmitolate -> AMP + palmitoleoyl-CoA + PPi in the mitochondria. Long-Chain-Fatty-Acid- Coenzyme A Ligase (EC 6.2.1.3), encoded by ACSL4 or ACSL3 or ACSL1 or ACSL6 or ACSL5. PMID 10479480, 9784915.
- FAD + palmitoleoyl-CoA <-> FADH2 + trans,cis-hexadeca-2,9-dienoyl-CoA in the peroxisome. RE2913X (EC 1.3.99.3), encoded by ACOX3 or ACOX1. PMID 1047780, 11135616, 8973539.
- (7Z)-tetradecenoyl-CoA + FAD <-> FADH2 + trans,cis-myristo-2,7-dienoyl-CoA in the peroxisome. RE2914X (EC 1.3.99.3), encoded by ACOX3 or ACOX1. PMID 1047780, 11135616, 8973539.
- cis,cis-myristo-5,8-dienoyl-CoA + O2 -> H2O2 + trans-2-cis,cis-5,8-tetradecatrienoyl-CoA in the mitochondria. Acyl Coenzyme A Oxidase (EC 1.3.3.6), encoded by ACOX1. PMID 10407780, 7775433.
- trans-2-cis,cis-5,8-tetradecatrienoyl-CoA <-> (3E,5Z,8Z)-Tetradecatrienoyl Coenzyme A in the mitochondria. Dodecenoyl Coenzyme A Isomerase (EC 5.3.3.8), encoded by EHHADH or ECI1 or ECI2. PMID 10407780, 7775433.
- (3E,5Z,8Z)-Tetradecatrienoyl Coenzyme A <-> Trans-2-Cis,Cis-4,8-Tetradecatrienoyl Coenzyme A in the mitochondria. RE3000M (EC 2.3.1.16), encoded by ECH1. PMID 10407780, 7775433.
- H+ + NADPH + Trans-2-Cis,Cis-4,8-Tetradecatrienoyl Coenzyme A <-> NADP+ + Trans-3-Cis-8-Tetradecadienoyl Coenzyme A in the mitochondria. 2,4-Dienoyl Coenzyme A Reductase (NADPH) (EC 1.3.1.34), encoded by DECR1. PMID 10407780, 7775433.
- Trans-2-Cis-8-Tetradecadienoyl Coenzyme A <-> Trans-3-Cis-8-Tetradecadienoyl Coenzyme A in the mitochondria. Dodecenoyl Coenzyme A Isomerase (EC 5.3.3.8), encoded by EHHADH or ECI1 or ECI2. PMID 10407780, 7775433.
- H2O + Trans-2-Cis-8-Tetradecadienoyl Coenzyme A <-> (3S)-3-Hydroxy-Cis-8-Tetradecenoyl Coenzyme A in the mitochondria. Enoyl Coenzyme A Hydratase (EC 4.2.1.17), encoded by HADHA or EHHADH or ECHS1 or HADHB. PMID 10407780, 7775433.
- NAD+ + (3S)-3-Hydroxy-Cis-8-Tetradecenoyl Coenzyme A <-> H+ + NADH + 3-Oxo-Cis-8-Tetradecenoyl Coenzyme A in the mitochondria. 3-Hydroxyacyl Coenzyme A Dehydrogenase (EC 1.1.1.35), encoded by HSD17B10 or EHHADH or HSD17B4 or HADH. PMID 10407780, 7775433.
- ATP + CoA + phytanic acid <-> AMP + PPi + 3(S)-Phytanoyl Coenzyme A in the peroxisome. Phytanate- Coenzyme A Ligase (EC 6.2.1.24), encoded by SLC27A2. PMID 11356164.
- AKG + O2 + 3(S)-Phytanoyl Coenzyme A -> CO2 + succinate + 3(S)-2-Hydroxyphytanoyl Coenzyme A in the peroxisome. Phytanoyl Coenzyme A Dioxygenase (EC 1.14.11.18), encoded by PHYH. PMID 8954107.
- 3(S)-2-Hydroxyphytanoyl Coenzyme A <-> 2(S)-pristanal + formyl-CoA in the peroxisome. RE3072X (EC 1.2.1.3), encoded by HACL1. PMID 10468558.
- 2(S)-pristanal + H2O + NAD+ <-> 2 H+ + NADH + pristanic acid in the peroxisome. Long-Chain-Aldehyde Dehydrogenase (EC 1.2.1.48), no gene assigned. PMID 11356164, 9662422.
- ATP + CoA + pristanic acid <-> (2S)-pristanoyl-CoA + AMP + PPi in the peroxisome. Long-Chain-Fatty-Acid- Coenzyme A Ligase (EC 6.2.1.3), encoded by ACSL4 or ACSL3 or SLC27A2 or ACSL1 or ACSL6 or ACSL5. PMID 11060359, 11356164.
- ATP + CoA + pristanic acid -> AMP + PPi + Pristanoyl Coenzyme A in the peroxisome. Fatty Acid Activation (C15), Peroxisomal, encoded by SLC27A2. PMID 11591435, 10198260.
- 3 CoA + 3 H2O + 3 NAD+ + 2 O2 + Pristanoyl Coenzyme A -> acetyl-CoA + 5 H+ + 2 H2O2 + 3 NADH + 2 propanoyl-CoA + 4,8-Dimethylnonanoyl Coenzyme A in the peroxisome. Peroxisomal Lumped Long Chain Fatty Acid Oxidation (EC 3.1.4.17), encoded by ACAA1 and ACOX3 and EHHADH and HSD17B4. PMID 11591435, 12814641, 15599942, 1679347, 7487879, 8188243.
- L-carnitine + 4,8-Dimethylnonanoyl Coenzyme A <-> CoA + 4,8-dimethylnonanoylcarnitine in the peroxisome. Carnitine Dimethyl Nonanoyl Transferase, Revsible, Peroxisomal (EC 2.3.1.7), encoded by CROT or CRAT. PMID 15464416, 7829107.
- H2O + Pristanoyl Coenzyme A -> CoA + H+ + pristanic acid in the peroxisome. Peroxisomal Acyl Coenzyme A Thioesterase, encoded by ACOT2. PMID 10944470.
- CoA + H2O + NAD+ + O2 + Pristanoyl Coenzyme A -> 4,8,12-trimethyltridecanoyl-CoA + H+ + H2O2 + NADH + propanoyl-CoA in the peroxisome. Fatty Acid Beta Oxidation (C15Br->C13Br), Peroxisomal, encoded by ACAA1 and ACOX3 and EHHADH and HSD17B4. PMID 11591435.
- 4,8,12-trimethyltridecanoyl-CoA + CoA + H2O + NAD+ + O2 -> acetyl-CoA + H+ + H2O2 + NADH + 2,6,10-Trimethyl Undecanoyl Coenzyme A in the peroxisome. Fatty Acid Beta Oxidation (C13Br->C11Br), Peroxisomal, encoded by ACAA1 and ACOX3 and EHHADH and HSD17B4. PMID 11591435.
- CoA + H2O + NAD+ + O2 + 2,6,10-Trimethyl Undecanoyl Coenzyme A -> H+ + H2O2 + NADH + propanoyl-CoA + 4,8-Dimethylnonanoyl Coenzyme A in the peroxisome. Fatty Acid Beta Oxidation (C11Br->C9Br), Peroxisomal, encoded by ACAA1 and ACOX3 and EHHADH and HSD17B4. PMID 11591435.
- (6Z,9Z,12Z,15Z)-octadecatetraenoyl-CoA + H+ + malonyl-CoA -> CO2 + CoA + 3-keto-eicosa-8,11,14,17-all-cis-tetraenoyl-CoA in the endoplasmic reticulum. RE3110R (EC 3.3.2.9), encoded by ELOVL5 or ELOVL1 or ELOVL6 or ELOVL2. PMID 10970790.
- H+ + NADPH + 3-keto-eicosa-8,11,14,17-all-cis-tetraenoyl-CoA <-> NADP+ + 3(S)-hydroxy-all-cis-8,11,14,17-eicosatetraenoyl-CoA in the endoplasmic reticulum. RE3112R (EC 3.1.3.59), encoded by ELOVL1. PMID 10970790.
- 3(S)-hydroxy-all-cis-8,11,14,17-eicosatetraenoyl-CoA <-> H2O + eicosa-(2E,8Z,11Z,14Z,17Z)-pentaenoyl-CoA in the endoplasmic reticulum. RE3113R, encoded by ELOVL1. PMID 10970790.
- H+ + NADPH + eicosa-(2E,8Z,11Z,14Z,17Z)-pentaenoyl-CoA <-> (8Z,11Z,14Z,17Z)-eicosatetraenoyl-CoA + NADP+ in the endoplasmic reticulum. RE3106R, encoded by ELOVL1. PMID 10970790.
- (8Z,11Z,14Z,17Z)-eicosatetraenoyl-CoA + H+ + malonyl-CoA -> CO2 + CoA + 3-oxo-docosa-10,13,16,19-all-cis-tetraenoyl-CoA in the endoplasmic reticulum. RE3170R, encoded by ELOVL5 or ELOVL1 or ELOVL6 or ELOVL2. PMID 10970790.
- H+ + NADPH + 3-oxo-docosa-10,13,16,19-all-cis-tetraenoyl-CoA <-> NADP+ + 3(S)-hydroxy-docosa-10,13,16,19-all-cis-tetraenoyl-CoA in the endoplasmic reticulum. RE3171R (EC 6.2.1.3), encoded by ELOVL1. PMID 10970790.
- 3(S)-hydroxy-docosa-10,13,16,19-all-cis-tetraenoyl-CoA <-> H2O + trans,cis,cis,cis,cis-2,10,13,16,19-docosapentaenoyl-CoA in the endoplasmic reticulum. RE3172R, encoded by ELOVL1. PMID 10970790.
- H+ + NADPH + trans,cis,cis,cis,cis-2,10,13,16,19-docosapentaenoyl-CoA <-> 10,13,16,19-docosatetraenoyl-CoA + NADP+ in the endoplasmic reticulum. RE3169R (EC 1.1.1.35), encoded by ELOVL1. PMID 10970790.
- 10,13,16,19-docosatetraenoyl-CoA + H+ + malonyl-CoA -> CO2 + CoA + 3-oxo-tetracosa-12,15,18,21-all-cis-tetraenoyl-CoA in the endoplasmic reticulum. RE3174R, encoded by ELOVL5 or ELOVL1 or ELOVL6 or ELOVL2. PMID 10970790.
- H+ + NADPH + 3-oxo-tetracosa-12,15,18,21-all-cis-tetraenoyl-CoA <-> NADP+ + 3(S)-hydroxy-tetracosa-12,15,18,21-all-cis-tetraenoyl-CoA in the endoplasmic reticulum. RE3175R, encoded by ELOVL1. PMID 10970790.
- 3(S)-hydroxy-tetracosa-12,15,18,21-all-cis-tetraenoyl-CoA <-> H2O + trans,cis,cis,cis,cis-2,12,15,18,21-tetracosapentaenoyl-CoA in the endoplasmic reticulum. RE3176R, encoded by ELOVL1. PMID 10970790.